One subsystem of Bacillota_E_sp_3 (MetabioinfomicsLab/Sanguineti_2025_code), a genome-scale metabolic model of an organism or community that the file does not name: 4 reactions and 2 genes.

1. ATP:carbamate phosphotransferase, EC 2.7.2.2
   ATP + CO2 + NH3 ⇌ ADP + 2 H+ + Carbamoylphosphate  (cytosol)
   Genes: mca_mca_bin_173119_contig_29305_1655_2581

2. ATP:carbamate phosphotransferase, EC 2.7.2.2
   ATP + Carbamate ⇌ ADP + Carbamoylphosphate  (cytosol)
   Genes: mca_mca_bin_173119_contig_29305_1655_2581

3. 3-aminopropanal:NAD+ oxidoreductase, EC 1.2.1.3, 1.1.1.70
   2 H+ + NADH + beta-Alanine ⇌ H2O + NAD + 3-Aminopropanal  (cytosol)
   Genes: mca_mca_bin_173119_contig_106599_1041_2027

4. 4-aminobutanal:NAD+ 1-oxidoreductase, EC 1.2.1.3, 1.1.1.70
   H2O + NAD + 4-Aminobutanal → 2 H+ + NADH + GABA  (cytosol)
   Genes: mca_mca_bin_173119_contig_106599_1041_2027

Genes: mca_mca_bin_173119_contig_29305_1655_2581, mca_mca_bin_173119_contig_106599_1041_2027

Subsystem: seed.pwy19